A KEGG organism pathway
Organism: Elizabethkingia meningoseptica (Prokaryotes > Bacteria > Bacteroidota > Elizabethkingia) (part 2 of 2)
Derived from the reference map by orthology, which does not show that the pathway is active here.

[Further reactions]
(S)-Malate <=> Pyruvate + CO2. (S)-Malate + NADP+ <=> Pyruvate + CO2 + NADPH + H+ (R00216, EC 1.1.1.40). Catalysed by malate dehydrogenase (oxaloacetate-decarboxylating)(NADP+): BBD33_06235.
Nitrite <=> Nitric oxide. Nitric oxide + H2O + Ferricytochrome c <=> Nitrite + Ferrocytochrome c + H+ (R00783, EC 1.7.2.1). Catalysed by nitrite reductase (NO-forming): BBD33_16420.
Nitrite <=> Nitric oxide. Nitric oxide + H2O + Oxidized azurin <=> Nitrite + Reduced azurin + H+ (R00785, EC 1.7.2.1). Catalysed by nitrite reductase (NO-forming): BBD33_16420.
Nitric oxide <=> Nitrous oxide. 2 Nitric oxide + 2 Ferrocytochrome c + 2 H+ <=> Nitrous oxide + 2 Ferricytochrome c + H2O (R00294, EC 1.7.2.5). Catalysed by nitric oxide reductase subunit B: BBD33_16395.
Acetaldehyde <=> Acetate. Acetaldehyde + NADP+ + H2O <=> Acetate + NADPH + H+ (R00711, EC 1.2.1.-). Catalysed by aldehyde dehydrogenase: BBD33_07580.
Fumarate + Acetoacetate <=> 4-Fumarylacetoacetate. Acetoacetate + Fumarate <=> 4-Fumarylacetoacetate + H2O (R01364, EC 3.7.1.2). Catalysed by fumarylacetoacetase: BBD33_14700.
(S)-Malate <=> Glyoxylate. (S)-Malate + CoA <=> Acetyl-CoA + H2O + Glyoxylate (R00472, EC 2.3.3.9). Catalysed by malate synthase: BBD33_00390.
Pyruvate <=> Phosphoenolpyruvate. ATP + Pyruvate <=> ADP + Phosphoenolpyruvate (R00200, EC 2.7.1.40). Catalysed by pyruvate kinase: BBD33_01680.
Pyruvate <=> Acetyl-CoA. Pyruvate + CoA + NAD+ <=> Acetyl-CoA + CO2 + NADH + H+ (R00209, EC 1.2.1.104). Catalysed by pyruvate dehydrogenase E1 component subunit alpha: BBD33_12750; pyruvate dehydrogenase E1 component subunit beta: BBD33_01080; dihydrolipoyl dehydrogenase: BBD33_10320, BBD33_10820, BBD33_16805; pyruvate dehydrogenase E2 component (dihydrolipoyllysine-residue acetyltransferase): BBD33_12745.
Succinate semialdehyde <=> Succinate. Succinate semialdehyde + NAD+ + H2O <=> Succinate + NADH + H+ (R00713, EC 1.2.1.16). Catalysed by succinate-semialdehyde dehydrogenase / glutarate-semialdehyde dehydrogenase: BBD33_01690.
Succinate semialdehyde <=> Succinate. Succinate semialdehyde + NADP+ + H2O <=> Succinate + NADPH + H+ (R00714, EC 1.2.1.16, 1.2.1.79). Catalysed by succinate-semialdehyde dehydrogenase / glutarate-semialdehyde dehydrogenase: BBD33_01690.
(S)-3-Hydroxybutanoyl-CoA <=> Acetoacetyl-CoA. (S)-3-Hydroxybutanoyl-CoA + NADP+ <=> Acetoacetyl-CoA + NADPH + H+ (R01976, EC 1.1.1.157). Catalysed by 3-hydroxybutyryl-CoA dehydrogenase: BBD33_06090, BBD33_14275.
L-Glutamate <=> L-Glutamine. 2 L-Glutamate + NADP+ <=> L-Glutamine + 2-Oxoglutarate + NADPH + H+ (R00114, EC 1.4.1.13). Catalysed by glutamate synthase (NADPH) large chain: BBD33_10020; glutamate synthase (NADPH) small chain: gltD.
2-Oxoglutarate <=> Succinyl-CoA. 2-Oxoglutarate + CoA + NAD+ <=> Succinyl-CoA + CO2 + NADH + H+ (R08549, EC 1.2.1.105). Catalysed by 2-oxoglutarate dehydrogenase E1 component: BBD33_12980; dihydrolipoyl dehydrogenase: BBD33_10320, BBD33_10820, BBD33_16805; 2-oxoglutarate dehydrogenase E2 component (dihydrolipoamide succinyltransferase): BBD33_11150, BBD33_12975.
L-Glutamyl-tRNA(Glu) <=> (S)-4-Amino-5-oxopentanoate. L-Glutamyl-tRNA(Glu) + NADPH + H+ <=> (S)-4-Amino-5-oxopentanoate + tRNA(Glu) + NADP+ (R04109, EC 1.2.1.70). Catalysed by glutamyl-tRNA reductase: BBD33_03785.
(S)-4-Amino-5-oxopentanoate <=> 5-Aminolevulinate. 5-Aminolevulinate <=> (S)-4-Amino-5-oxopentanoate (R02272, EC 5.4.3.8). Catalysed by glutamate-1-semialdehyde 2,1-aminomutase: BBD33_00255.
5-Aminolevulinate <=> Porphobilinogen. 2 5-Aminolevulinate <=> Porphobilinogen + 2 H2O (R00036, EC 4.2.1.24). Catalysed by porphobilinogen synthase: BBD33_00470.
Porphobilinogen <=> Hydroxymethylbilane. 4 Porphobilinogen + H2O <=> Hydroxymethylbilane + 4 Ammonia (R00084, EC 2.5.1.61). Catalysed by hydroxymethylbilane synthase: BBD33_03780.
Hydroxymethylbilane <=> Uroporphyrinogen III. Hydroxymethylbilane <=> Uroporphyrinogen III + H2O (R03165, EC 4.2.1.75). Catalysed by uroporphyrinogen-III synthase: BBD33_02515, BBD33_03775.
Uroporphyrinogen III <=> Precorrin 2. 2 S-Adenosyl-L-methionine + Uroporphyrinogen III <=> 2 S-Adenosyl-L-homocysteine + Precorrin 2 (R03194, EC 2.1.1.107). Catalysed by uroporphyrin-III C-methyltransferase: BBD33_07070.
Isocitrate <=> Glyoxylate. Isocitrate <=> Succinate + Glyoxylate (R00479, EC 4.1.3.1). Catalysed by isocitrate/methylisocitrate lyase: BBD33_00385.
3-Phospho-D-glycerate <=> 3-Phosphonooxypyruvate. 3-Phospho-D-glycerate + NAD+ <=> 3-Phosphonooxypyruvate + NADH + H+ (R01513, EC 1.1.1.95). Catalysed by D-3-phosphoglycerate dehydrogenase / 2-oxoglutarate reductase: BBD33_04540, BBD33_10845, BBD33_12400.
Glycerone phosphate <=> Methylglyoxal. Glycerone phosphate <=> Methylglyoxal + Orthophosphate (R01016, EC 4.2.3.3). Catalysed by methylglyoxal synthase: BBD33_11590.
D-Ribose 5-phosphate <=> 5-Phospho-alpha-D-ribose 1-diphosphate. ATP + D-Ribose 5-phosphate <=> AMP + 5-Phospho-alpha-D-ribose 1-diphosphate (R01049, EC 2.7.6.1). Catalysed by ribose-phosphate pyrophosphokinase: BBD33_03980.
L-Serine <=> O-Acetyl-L-serine. L-Serine + Acetyl-CoA <=> O-Acetyl-L-serine + CoA (R00586, EC 2.3.1.30). Catalysed by serine O-acetyltransferase: BBD33_06695, BBD33_07060.
Hydrogen sulfide + O-Acetyl-L-serine <=> Acetate + L-Cysteine. O-Acetyl-L-serine + Hydrogen sulfide <=> L-Cysteine + Acetate (R00897, EC 2.5.1.47). Catalysed by cysteine synthase: BBD33_07065.
L-Serine <=> 5,10-Methylenetetrahydromethanopterin. L-Serine + 5,6,7,8-Tetrahydromethanopterin <=> 5,10-Methylenetetrahydromethanopterin + Glycine + H2O (R09099, EC 2.1.2.1). Catalysed by glycine hydroxymethyltransferase: glyA.
2-Phospho-D-glycerate <=> 3-Phospho-D-glycerate (R01518, EC 5.4.2.12). Catalysed by 2,3-bisphosphoglycerate-independent phosphoglycerate mutase: BBD33_10920.
alpha-D-Glucose 6-phosphate <=> beta-D-Fructose 6-phosphate (R02740, EC 5.3.1.9). Catalysed by glucose-6-phosphate isomerase: BBD33_04305.
Homogentisate <=> 4-Maleylacetoacetate. Homogentisate + Oxygen <=> 4-Maleylacetoacetate (R02519, EC 1.13.11.5). Catalysed by homogentisate 1,2-dioxygenase: BBD33_14680.
2-Dehydro-3-deoxy-D-gluconate <=> (4S)-4,6-Dihydroxy-2,5-dioxohexanoate. 2-Dehydro-3-deoxy-D-gluconate + NAD+ <=> (4S)-4,6-Dihydroxy-2,5-dioxohexanoate + NADH + H+ (R01542, EC 1.1.1.127). Catalysed by 2-dehydro-3-deoxy-D-gluconate 5-dehydrogenase: BBD33_15200.
L-Aspartate 4-semialdehyde <=> (2S,4S)-4-Hydroxy-2,3,4,5-tetrahydrodipicolinate. L-Aspartate 4-semialdehyde + Pyruvate <=> (2S,4S)-4-Hydroxy-2,3,4,5-tetrahydrodipicolinate + H2O (R10147, EC 4.3.3.7). Catalysed by 4-hydroxy-tetrahydrodipicolinate synthase: BBD33_00225, BBD33_05785.
L-2,4-Diaminobutanoate <=> 1,3-Diaminopropane. L-2,4-Diaminobutanoate <=> 1,3-Diaminopropane + CO2 (R07650, EC 4.1.1.86). Catalysed by L-2,4-diaminobutyrate decarboxylase: BBD33_15685.
3-Hydroxypimeloyl-CoA <=> 3-Oxopimeloyl-CoA. 3-Hydroxypimeloyl-CoA + NAD+ <=> 3-Oxopimeloyl-CoA + NADH + H+ (R05305, EC 1.1.1.35). Catalysed by 3-hydroxyacyl-CoA dehydrogenase: BBD33_11790.
3-Oxopimeloyl-CoA <=> Glutaryl-CoA. 3-Oxopimeloyl-CoA + CoA <=> Glutaryl-CoA + Acetyl-CoA (R05586, EC 2.3.1.16). Catalysed by acetyl-CoA acyltransferase: BBD33_11800.
5-Hydroxyisourate <=> 5-Hydroxy-2-oxo-4-ureido-2,5-dihydro-1H-imidazole-5-carboxylate. 5-Hydroxyisourate + H2O <=> 5-Hydroxy-2-oxo-4-ureido-2,5-dihydro-1H-imidazole-5-carboxylate (R06601, EC 3.5.2.17). Catalysed by 5-hydroxyisourate hydrolase: BBD33_13560.
Ammonia <=> L-Glutamine. ATP + L-Glutamate + Ammonia <=> ADP + Orthophosphate + L-Glutamine (R00253, EC 6.3.1.2). Catalysed by glutamine synthetase: BBD33_15155.
3'-Phosphoadenylyl sulfate <=> Adenylyl sulfate. 3'-Phosphoadenylyl sulfate + H2O <=> Adenylyl sulfate + Orthophosphate (R00508, EC 3.1.3.7). Catalysed by bifunctional oligoribonuclease and PAP phosphatase NrnA: BBD33_01970.
O-Succinyl-L-homoserine + Hydrogen sulfide <=> L-Homocysteine + Succinate (R01288, EC 2.5.1.-). Catalysed by O-succinylhomoserine sulfhydrylase: BBD33_05465.
Thiosulfate <=> Sulfite. Thiosulfate + Cyanide ion <=> Sulfite + Thiocyanate (R01931, EC 2.8.1.1). Catalysed by thiosulfate/3-mercaptopyruvate sulfurtransferase: BBD33_04710; thiosulfate sulfurtransferase: BBD33_02840, BBD33_14575.
UDP-glucose <=> UDP-glucuronate. UDP-glucose + H2O + 2 NAD+ <=> UDP-glucuronate + 2 NADH + 2 H+ (R00286, EC 1.1.1.22). Catalysed by UDPglucose 6-dehydrogenase: BBD33_04795.
Ethanol <=> Acetaldehyde. Ethanol + NADP+ <=> Acetaldehyde + NADPH + H+ (R00746, EC 1.1.1.2). Catalysed by alcohol dehydrogenase (NADP+): BBD33_13640.
Ethanol <=> Acetaldehyde. Ethanol + NAD+ <=> Acetaldehyde + NADH + H+ (R00754, EC 1.1.1.1). Catalysed by alcohol dehydrogenase, propanol-preferring: BBD33_07585.
D-Fructose 1-phosphate <=> Glycerone phosphate. D-Fructose 1-phosphate <=> Glycerone phosphate + D-Glyceraldehyde (R02568, EC 4.1.2.13). Catalysed by fructose-bisphosphate aldolase, class II: BBD33_03950.
alpha-D-Glucose <=> beta-D-Glucose (R01602, EC 5.1.3.3). Catalysed by aldose 1-epimerase: BBD33_15170.
beta-D-Glucose <=> D-Glucono-1,5-lactone. beta-D-Glucose + NAD+ <=> D-Glucono-1,5-lactone + NADH + H+ (R01520, EC 1.1.1.47). Catalysed by glucose 1-dehydrogenase: BBD33_05445.
beta-D-Glucose <=> D-Glucono-1,5-lactone. beta-D-Glucose + NADP+ <=> D-Glucono-1,5-lactone + NADPH + H+ (R01521, EC 1.1.1.47). Catalysed by glucose 1-dehydrogenase: BBD33_05445.
beta-D-Glucose <=> beta-D-Glucose 6-phosphate. ATP + beta-D-Glucose <=> ADP + beta-D-Glucose 6-phosphate (R01600, EC 2.7.1.2). Catalysed by glucokinase: BBD33_08660; glucokinase: BBD33_04940.
alpha-D-Glucose <=> alpha-D-Glucose 6-phosphate. ATP + alpha-D-Glucose <=> ADP + alpha-D-Glucose 6-phosphate (R01786, EC 2.7.1.2). Catalysed by glucokinase: BBD33_08660; glucokinase: BBD33_04940.
D-Glucose 1-phosphate <=> alpha-D-Glucose 6-phosphate (R00959, EC 5.4.2.2). Catalysed by phosphoglucomutase: BBD33_09805.
Butanoyl-CoA <=> Crotonoyl-CoA. Butanoyl-CoA + NAD+ <=> Crotonoyl-CoA + NADH + H+ (R01171, EC 1.3.1.44). Catalysed by enoyl-[acyl-carrier protein] reductase / trans-2-enoyl-CoA reductase (NAD+): BBD33_08250.
D-Glucuronate <=> D-Fructuronate (R01482, EC 5.3.1.12). Catalysed by glucuronate isomerase: BBD33_02285.
Pyridoxamine <=> Pyridoxal. Pyridoxamine + H2O + Oxygen <=> Pyridoxal + Ammonia + Hydrogen peroxide (R01710, EC 1.4.3.5). Catalysed by pyridoxamine 5'-phosphate oxidase: BBD33_01035.
Pyridoxine <=> Pyridoxal. Pyridoxine + Oxygen <=> Pyridoxal + Hydrogen peroxide (R01711, EC 1.4.3.5). Catalysed by pyridoxamine 5'-phosphate oxidase: BBD33_01035.
L-Homoserine <=> O-Phospho-L-homoserine. ATP + L-Homoserine <=> ADP + O-Phospho-L-homoserine (R01771, EC 2.7.1.39). Catalysed by homoserine kinase: BBD33_11660.
O-Phospho-L-homoserine <=> L-Threonine. O-Phospho-L-homoserine + H2O <=> L-Threonine + Orthophosphate (R01466, EC 4.2.3.1). Catalysed by threonine synthase: BBD33_11655.
L-Threonine <=> Glycine. L-Threonine <=> Glycine + Acetaldehyde (R00751, EC 4.1.2.48). Catalysed by threonine aldolase: BBD33_08995, BBD33_10890.
L-Homoserine <=> L-Aspartate 4-semialdehyde. L-Homoserine + NAD+ <=> L-Aspartate 4-semialdehyde + NADH + H+ (R01773, EC 1.1.1.3). Catalysed by bifunctional aspartokinase / homoserine dehydrogenase 1: BBD33_05460, BBD33_11665.
L-Homoserine <=> L-Aspartate 4-semialdehyde. L-Homoserine + NADP+ <=> L-Aspartate 4-semialdehyde + NADPH + H+ (R01775, EC 1.1.1.3). Catalysed by bifunctional aspartokinase / homoserine dehydrogenase 1: BBD33_05460, BBD33_11665.
L-Homoserine <=> O-Succinyl-L-homoserine. Succinyl-CoA + L-Homoserine <=> CoA + O-Succinyl-L-homoserine (R01777, EC 2.3.1.46). Catalysed by homoserine O-acetyltransferase/O-succinyltransferase: BBD33_05455.
2,4-Diketo-3-deoxy-L-fuconate <=> (S)-Lactate. 2,4-Diketo-3-deoxy-L-fuconate + H2O <=> (S)-Lactate + Pyruvate (R10691, EC 3.7.1.26). Catalysed by 2,4-didehydro-3-deoxy-L-rhamnonate hydrolase: BBD33_05540.
LL-2,6-Diaminoheptanedioate <=> meso-2,6-Diaminoheptanedioate (R02735, EC 5.1.1.7). Catalysed by diaminopimelate epimerase: BBD33_09725.
meso-2,6-Diaminoheptanedioate <=> L-Lysine. meso-2,6-Diaminoheptanedioate <=> L-Lysine + CO2 (R00451, EC 4.1.1.20). Catalysed by diaminopimelate decarboxylase: BBD33_02805.
D-Allose 6-phosphate <=> D-Allulose 6-phosphate (R09030, EC 5.3.1.6). Catalysed by ribose 5-phosphate isomerase B: BBD33_03505.
3-Hydroxy-3-(4-methylpent-3-en-1-yl)glutaryl-CoA <=> 7-Methyl-3-oxo-6-octenoyl-CoA. 3-Hydroxy-3-(4-methylpent-3-en-1-yl)glutaryl-CoA <=> 7-Methyl-3-oxo-6-octenoyl-CoA + Acetate (R08090, EC 4.1.3.4). Catalysed by hydroxymethylglutaryl-CoA lyase: BBD33_02685.
7-Methyl-3-oxo-6-octenoyl-CoA <=> 5-Methylhex-4-enoyl-CoA + Acetyl-CoA. 7-Methyl-3-oxo-6-octenoyl-CoA + CoA <=> 5-Methylhex-4-enoyl-CoA + Acetyl-CoA (R08091, EC 2.3.1.16). Catalysed by acetyl-CoA acyltransferase: BBD33_11800.
3-Hydroxy-5-methylhex-4-enoyl-CoA <=> 5-Methyl-3-oxo-4-hexenoyl-CoA. 3-Hydroxy-5-methylhex-4-enoyl-CoA + NAD+ <=> 5-Methyl-3-oxo-4-hexenoyl-CoA + NADH + H+ (R08094, EC 1.1.1.35). Catalysed by 3-hydroxyacyl-CoA dehydrogenase: BBD33_17015.
5-Methyl-3-oxo-4-hexenoyl-CoA <=> 3-Methylcrotonyl-CoA. 5-Methyl-3-oxo-4-hexenoyl-CoA + CoA <=> 3-Methylcrotonyl-CoA + Acetyl-CoA (R08095, EC 2.3.1.16). Catalysed by acetyl-CoA acyltransferase: BBD33_11800.
O-Phospho-L-serine <=> 3-Phosphonooxypyruvate. O-Phospho-L-serine + 2-Oxoglutarate <=> 3-Phosphonooxypyruvate + L-Glutamate (R04173, EC 2.6.1.52). Catalysed by phosphoserine aminotransferase: BBD33_10850.
2,3,4,5-Tetrahydrodipicolinate <=> (2S,4S)-4-Hydroxy-2,3,4,5-tetrahydrodipicolinate. 2,3,4,5-Tetrahydrodipicolinate + NAD+ + H2O <=> (2S,4S)-4-Hydroxy-2,3,4,5-tetrahydrodipicolinate + NADH + H+ (R04198, EC 1.17.1.8). Catalysed by 4-hydroxy-tetrahydrodipicolinate reductase: BBD33_01560, BBD33_07300, BBD33_13975.
2,3,4,5-Tetrahydrodipicolinate <=> (2S,4S)-4-Hydroxy-2,3,4,5-tetrahydrodipicolinate. 2,3,4,5-Tetrahydrodipicolinate + NADP+ + H2O <=> (2S,4S)-4-Hydroxy-2,3,4,5-tetrahydrodipicolinate + NADPH + H+ (R04199, EC 1.17.1.8). Catalysed by 4-hydroxy-tetrahydrodipicolinate reductase: BBD33_01560, BBD33_07300, BBD33_13975.
2,3,4,5-Tetrahydrodipicolinate <=> N-Succinyl-2-L-amino-6-oxoheptanedioate. Succinyl-CoA + 2,3,4,5-Tetrahydrodipicolinate + H2O <=> CoA + N-Succinyl-2-L-amino-6-oxoheptanedioate (R04365, EC 2.3.1.117). Catalysed by 2,3,4,5-tetrahydropyridine-2,6-dicarboxylate N-succinyltransferase: BBD33_12255.
N-Succinyl-LL-2,6-diaminoheptanedioate <=> N-Succinyl-2-L-amino-6-oxoheptanedioate. N-Succinyl-LL-2,6-diaminoheptanedioate + 2-Oxoglutarate <=> N-Succinyl-2-L-amino-6-oxoheptanedioate + L-Glutamate (R04475, EC 2.6.1.17). Catalysed by acetylornithine/N-succinyldiaminopimelate aminotransferase: BBD33_01060, BBD33_04430.
Chloroacetic acid <=> Glycolate. Chloroacetic acid + H2O <=> Glycolate + Hydrochloric acid (R05287, EC 3.8.1.2). Catalysed by 2-haloacid dehalogenase: BBD33_15790.
trans-3-Chloro-2-propene-1-ol <=> trans-3-Chloroallyl aldehyde. trans-3-Chloro-2-propene-1-ol + NAD+ <=> trans-3-Chloroallyl aldehyde + NADH + H+ (R05233, EC 1.1.1.1). Catalysed by alcohol dehydrogenase, propanol-preferring: BBD33_07585.
cis-3-Chloro-2-propene-1-ol <=> cis-3-Chloroallyl aldehyde. cis-3-Chloro-2-propene-1-ol + NAD+ <=> cis-3-Chloroallyl aldehyde + NADH + H+ (R05234, EC 1.1.1.1). Catalysed by alcohol dehydrogenase, propanol-preferring: BBD33_07585.
Benzoylacetyl-CoA <=> Benzoyl-CoA. Benzoylacetyl-CoA + CoA <=> Benzoyl-CoA + Acetyl-CoA (R05506, EC 2.3.1.16). Catalysed by acetyl-CoA acyltransferase: BBD33_11800.
D-Mannonate <=> 2-Dehydro-3-deoxy-D-gluconate. D-Mannonate <=> 2-Dehydro-3-deoxy-D-gluconate + H2O (R05606, EC 4.2.1.8). Catalysed by mannonate dehydratase: BBD33_02290.
1-Hydroxymethylnaphthalene <=> 1-Naphthaldehyde. 1-Hydroxymethylnaphthalene + NAD+ <=> 1-Naphthaldehyde + NADH + H+ (R06917, EC 1.1.1.1). Catalysed by alcohol dehydrogenase, propanol-preferring: BBD33_07585.
(2-Naphthyl)methanol <=> 2-Naphthaldehyde. (2-Naphthyl)methanol + NAD+ <=> 2-Naphthaldehyde + NADH + H+ (R06927, EC 1.1.1.1). Catalysed by alcohol dehydrogenase, propanol-preferring: BBD33_07585.
L-Fucono-1,5-lactone <=> L-Fuconate. L-Fucono-1,5-lactone + H2O <=> L-Fuconate (R10689, EC 3.1.1.120). Catalysed by L-fucono-1,5-lactonase: BBD33_05550.
beta-L-Fucopyranose <=> L-Fucono-1,5-lactone. beta-L-Fucopyranose + NADP+ <=> L-Fucono-1,5-lactone + NADPH + H+ (R13105, EC 1.1.1.435). Catalysed by L-fucose dehydrogenase: BBD33_05555.
2-Aminoethylphosphonate <=> Phosphonoacetaldehyde. 2-Aminoethylphosphonate + Oxygen + H2O <=> Phosphonoacetaldehyde + Ammonia + Hydrogen peroxide (R13389, EC 1.5.3.27). Catalysed by 2-(methylaminoethyl)phosphonate oxidase: BBD33_05630.
3,24-Dioxocholest-4-en-26-oyl-CoA <=> 3-Oxochol-4-en-24-oyl-CoA. 3,24-Dioxocholest-4-en-26-oyl-CoA + CoA <=> 3-Oxochol-4-en-24-oyl-CoA + Propanoyl-CoA (R13467, EC 2.3.1.16). Catalysed by acetyl-CoA acyltransferase: BBD33_11800.
3,22-Dioxochol-4-en-24-oyl-CoA <=> 3-Oxopregnene-20-carboxyl-CoA. 3,22-Dioxochol-4-en-24-oyl-CoA + CoA <=> 3-Oxopregnene-20-carboxyl-CoA + Acetyl-CoA (R13471, EC 2.3.1.16). Catalysed by acetyl-CoA acyltransferase: BBD33_11800.
3-[(3aS,4S,5R,7aS)-5-Hydroxy-7a-methyl-1-oxooctahydro-1H-inden-4-yl]-3-oxopropanoyl-CoA <=> (3aS,4S,5R,7aS)-5-Hydroxy-7a-methyl-1-oxooctahydro-1H-indene-4-carboxyl-CoA + Acetyl-CoA. 3-[(3aS,4S,5R,7aS)-5-Hydroxy-7a-methyl-1-oxooctahydro-1H-inden-4-yl]-3-oxopropanoyl-CoA + CoA <=> (3aS,4S,5R,7aS)-5-Hydroxy-7a-methyl-1-oxooctahydro-1H-indene-4-carboxyl-CoA + Acetyl-CoA (R13479, EC 2.3.1.16). Catalysed by acetyl-CoA acyltransferase: BBD33_11800.
9-Carboxy-6-methyl-3,7-dioxononanoyl-CoA <=> 7-Carboxy-4-methyl-5-oxoheptanoyl-CoA. 9-Carboxy-6-methyl-3,7-dioxononanoyl-CoA + CoA <=> 7-Carboxy-4-methyl-5-oxoheptanoyl-CoA + Acetyl-CoA (R13483, EC 2.3.1.16). Catalysed by acetyl-CoA acyltransferase: BBD33_11800.

[Other genes on the map]
BBD33_15205: 5-dehydro-4-deoxy-D-glucuronate isomerase [K01815; EC 5.3.1.17]
BBD33_15885: ferredoxin [K04755]

This pathway is Microbial metabolism in diverse environments - Elizabethkingia meningoseptica.
KEGG pathway emg01120

[Modules complete in this genome]
Pentose phosphate pathway, non-oxidative phase, fructose-6P => ribose-5P (M00007)
CAM (Crassulacean acid metabolism), dark (M00168)
Methylcitrate cycle (M00982)
